Ubiquinone and other terpenoid-quinone biosynthesis in Clostridiaceae nov ERR2221146
Subsystem of AGORA2 Clostridiaceae nov ERR2221146, a genome-scale metabolic model of Clostridiaceae nov ERR2221146, version 2.01. It holds 13 reactions.

1. Chorismate pyruvate lyase, EC 4.1.3.40
   chorismate -> 4-hydroxybenzoate + Pyruvate  (cytosol)
   MetaNetX MNXR1161

2. Hydroxybenzoate octaprenyltransferase, EC 2.5.1.39
   4-hydroxybenzoate + all-trans-Octaprenyl diphosphate -> 3-Octaprenyl-4-hydroxybenzoate + Diphosphate  (cytosol)
   MetaNetX MNXR55621

3. Octaprenyl-hydroxybenzoate decarboxylase, EC 4.1.1.-
   3-Octaprenyl-4-hydroxybenzoate + H+ -> 2-Octaprenylphenol + CO2  (cytosol)
   MetaNetX MNXR3978

4. 2-Octaprenylphenol hydroxylase (anaerobic)
   2-Octaprenylphenol + 2 ATP + 3 H2O + NAD+ -> 2-Octaprenyl-6-hydroxyphenol + 2 ADP + 3 H+ + NADH + 2 phosphate  (cytosol)
   MetaNetX MNXR3981

5. 2-octaprenyl-6-hydroxyphenol methylase, EC 2.1.1.222, 2.1.1.64
   2-Octaprenyl-6-hydroxyphenol + S-Adenosyl-L-methionine -> 2-Octaprenyl-6-methoxyphenol + S-Adenosyl-L-homocysteine + H+  (cytosol)
   MetaNetX MNXR3953

6. 2-octaprenyl-6-methoxyphenol hydroxylase (anaerobic), EC 1.14.13.-
   2-Octaprenyl-6-methoxyphenol + 2 ATP + 3 H2O + NAD+ -> 2-Octaprenyl-6-methoxy-1,4-benzoquinol + 2 ADP + 3 H+ + NADH + 2 phosphate  (cytosol)

7. 2-Octaprenyl-6-methoxy-benzoquinol methylase, EC 2.1.1.201
   2-Octaprenyl-6-methoxy-1,4-benzoquinol + S-Adenosyl-L-methionine -> 2-Octaprenyl-3-methyl-6-methoxy- 1,4-benzoquinol + S-Adenosyl-L-homocysteine + H+  (cytosol)
   MetaNetX MNXR69584

8. 2-Octaprenyl-3-methyl-6-methoxy-1,4-benzoquinol hydroxylase (anaerobic), EC 1.14.13.-
   2-Octaprenyl-3-methyl-6-methoxy- 1,4-benzoquinol + 2 ATP + 3 H2O + NAD+ -> 2-Octaprenyl-3-methyl-5-hydroxy-6-methoxy-1,4-benzoquinol + 2 ADP + 3 H+ + NADH + 2 phosphate  (cytosol)
   MetaNetX MNXR69587

9. 3-Dimethylubiquinonol 3-methyltransferase, EC 2.1.1.64
   2-Octaprenyl-3-methyl-5-hydroxy-6-methoxy-1,4-benzoquinol + S-Adenosyl-L-methionine -> S-Adenosyl-L-homocysteine + H+ + Ubiquinol-8  (cytosol)
   MetaNetX MNXR1632

10. S-adenosylmethione:2-demthylmenaquinone methyltransferase (menaquinone 7), reversed, EC 2.1.1.163
   S-Adenosyl-L-homocysteine + H+ + Menaquinone 7 -> 2-Demethylmenaquinone 7 + S-Adenosyl-L-methionine  (cytosol)
   MetaNetX MNXR81103

11. 1,4-dihydroxy-2-naphthoate polyprenyltransferase, EC 2.5.1.74
   2-Demethylmenaquinone 7 + CO2 + NADH + Diphosphate -> 1,4-Dihydroxy-2-naphthoate + all-trans-Heptaprenyl diphosphate + NAD+  (cytosol)
   MetaNetX MNXR79883

12. 1,4-dihydroxy-2-naphthoate octaprenyltransferase, EC 2.5.1.74
   1,4-Dihydroxy-2-naphthoate + H+ + all-trans-Octaprenyl diphosphate -> 2-Demethylmenaquinol 8 + CO2 + Diphosphate  (cytosol)
   MetaNetX MNXR55224

13. S-adenosylmethione:2-demthylmenaquinole methyltransferase (menaquinone 8), EC 2.1.1.163
   2-Demethylmenaquinol 8 + S-Adenosyl-L-methionine -> S-Adenosyl-L-homocysteine + H+ + Menaquinol 8  (cytosol)
   MetaNetX MNXR710